Sulfur cycle - Metallosphaera hakonensis JCM 8857 = DSM 7519
KEGG pathway mhk01320
Organism: Metallosphaera hakonensis JCM 8857 = DSM 7519 (Prokaryotes > Archaea > Thermoproteota > Metallosphaera)
Genes are placed on KEGG's reference pathway by orthology. The organism may not use every step.
Class: Pathway map

Reactions
- Tetrathionate => Sulfur + Thiosulfate + Sulfate. Tetrathionate + H2O <=> Thiosulfate + Sulfur + Sulfate + H+ (R13400, EC 3.12.1.-). Catalysed by tetrathionate hydrolase: DFR87_02490.
- Links Hydrogen sulfide and Sulfur. Hydrogen sulfide + NAD+ <=> Sulfur + NADH + H+ (R10419, EC 1.8.1.18). Catalysed by CoA-dependent NAD(P)H sulfur oxidoreductase: DFR87_08085.
- Links Hydrogen sulfide and Sulfur. Hydrogen sulfide + NADP+ <=> Sulfur + NADPH + H+ (R10438, EC 1.8.1.18). Catalysed by CoA-dependent NAD(P)H sulfur oxidoreductase: DFR87_08085.

Other genes on the map
- DFR87_04435: quinol oxidase [K16936; EC 1.8.5.2]
- DFR87_04440: DoxX family membrane protein [K16937; EC 1.8.5.2]

Modules complete in this genome
- Sulfur oxidation, tetrathionate intermediate (S4I) pathway, thiosulfate => sulfur + sulfate + thiosulfate (M00984)
- Sulfur reduction, sulfur => sulfide (M00986)
